# Metabolic pathways - Xanthomonas sp. CFBP 8443 (part 3 of 4)
KEGG pathway xaf01100
Organism: Xanthomonas sp. CFBP 8443 (Prokaryotes > Bacteria > other Gammaproteobacteria > Xanthomonas)
Genes are placed on KEGG's reference pathway by orthology. The organism may not use every step.
Only part of this genome's gene assignments is listed here.

## Further reactions
- 3-Oxo-OPC4-CoA <=> (+)-7-Isojasmonic acid CoA. (+)-7-Isojasmonic acid CoA + Acetyl-CoA <=> CoA + 3-Oxo-OPC4-CoA (R07899, EC 2.3.1.16). Catalysed by acetyl-CoA acyltransferase: NUG20_11710.
- Phosphoenolpyruvate <=> Oxaloacetate. Orthophosphate + Oxaloacetate <=> H2O + Phosphoenolpyruvate + CO2 (R00345, EC 4.1.1.31). Catalysed by phosphoenolpyruvate carboxylase: ppc (NUG20_04770).
- 2-Oxoglutarate <=> L-Glutamate. L-Glutamate + NADP+ + H2O <=> 2-Oxoglutarate + Ammonia + NADPH + H+ (R00248, EC 1.4.1.13). Catalysed by glutamate synthase (NADPH) large chain: gltB (NUG20_21120).
- 7,8-Dihydroneopterin <=> 6-(Hydroxymethyl)-7,8-dihydropterin. 7,8-Dihydroneopterin <=> Glycolaldehyde + 6-(Hydroxymethyl)-7,8-dihydropterin (R03504, EC 4.1.2.25). Catalysed by 7,8-dihydroneopterin aldolase/epimerase/oxygenase: folB (NUG20_19360).
- 6-(Hydroxymethyl)-7,8-dihydropterin <=> 6-Hydroxymethyl-7,8-dihydropterin diphosphate. ATP + 6-(Hydroxymethyl)-7,8-dihydropterin <=> AMP + 6-Hydroxymethyl-7,8-dihydropterin diphosphate (R03503, EC 2.7.6.3). Catalysed by 2-amino-4-hydroxy-6-hydroxymethyldihydropteridine diphosphokinase: folK (NUG20_09775), folK (NUG20_17735).
- 6-(Hydroxymethyl)-7,8-dihydropterin <=> Dihydropteroate. 6-(Hydroxymethyl)-7,8-dihydropterin + 4-Aminobenzoate <=> Dihydropteroate + H2O (R03066, EC 2.5.1.15). Catalysed by dihydropteroate synthase: folP (NUG20_09510).
- 6-Hydroxymethyl-7,8-dihydropterin diphosphate <=> Dihydropteroate. 6-Hydroxymethyl-7,8-dihydropterin diphosphate + 4-Aminobenzoate <=> Diphosphate + Dihydropteroate (R03067, EC 2.5.1.15). Catalysed by dihydropteroate synthase: folP.
- S-Methyl-5-thio-D-ribose 1-phosphate <=> S-Methyl-5-thio-D-ribulose 1-phosphate (R04420, EC 5.3.1.23). Catalysed by methylthioribose-1-phosphate isomerase: mtnA (NUG20_12025).
- 2,3-Diketo-5-methylthiopentyl-1-phosphate <=> 1,2-Dihydroxy-5-(methylthio)pent-1-en-3-one. 2,3-Diketo-5-methylthiopentyl-1-phosphate + H2O <=> 1,2-Dihydroxy-5-(methylthio)pent-1-en-3-one + Orthophosphate (R07395, EC 3.1.3.77). Catalysed by enolase-phosphatase E1: mtnC (NUG20_10030).
- (S)-2-Acetolactate <=> 3-Hydroxy-3-methyl-2-oxobutanoic acid (R05071, EC 1.1.1.86). Catalysed by ketol-acid reductoisomerase: ilvC (NUG20_17270).
- 3-Hydroxy-3-methyl-2-oxobutanoic acid => (R)-2,3-Dihydroxy-3-methylbutanoate. (R)-2,3-Dihydroxy-3-methylbutanoate + NADP+ <=> 3-Hydroxy-3-methyl-2-oxobutanoic acid + NADPH + H+ (R04440, EC 1.1.1.86). Catalysed by ketol-acid reductoisomerase: ilvC.
- (S)-2-Acetolactate => (R)-2,3-Dihydroxy-3-methylbutanoate. (R)-2,3-Dihydroxy-3-methylbutanoate + NADP+ <=> (S)-2-Acetolactate + NADPH + H+ (R04439, EC 1.1.1.86). Catalysed by ketol-acid reductoisomerase: ilvC.
- (S)-2-Aceto-2-hydroxybutanoate <=> (R)-3-Hydroxy-3-methyl-2-oxopentanoate (R05069, EC 1.1.1.86). Catalysed by ketol-acid reductoisomerase: ilvC.
- (R)-3-Hydroxy-3-methyl-2-oxopentanoate => (R)-2,3-Dihydroxy-3-methylpentanoate. (R)-2,3-Dihydroxy-3-methylpentanoate + NADP+ <=> (R)-3-Hydroxy-3-methyl-2-oxopentanoate + NADPH + H+ (R05068, EC 1.1.1.86). Catalysed by ketol-acid reductoisomerase: ilvC.
- Hydroxypyruvate <=> D-Glycerate. D-Glycerate + NAD+ <=> Hydroxypyruvate + NADH + H+ (R01388, EC 1.1.1.81). Catalysed by glyoxylate/hydroxypyruvate/2-ketogluconate reductase: NUG20_08125.
- Hydroxypyruvate <=> D-Glycerate. D-Glycerate + NADP+ <=> Hydroxypyruvate + NADPH + H+ (R01392, EC 1.1.1.79, 1.1.1.81). Catalysed by glyoxylate/hydroxypyruvate/2-ketogluconate reductase: NUG20_08125.
- Malonyl-[acp] methyl ester <=> 3-Ketoglutaryl-[acp] methyl ester. Malonyl-[acp] methyl ester + Malonyl-[acyl-carrier protein] <=> 3-Ketoglutaryl-[acp] methyl ester + CO2 + Acyl-carrier protein (R10115, EC 2.3.1.179, 2.3.1.41). Catalysed by 3-oxoacyl-[acyl-carrier-protein] synthase I: NUG20_01420; 3-oxoacyl-[acyl-carrier-protein] synthase II: fabF.
- Glutaryl-[acp] methyl ester <=> 3-Ketopimeloyl-[acp] methyl ester. Glutaryl-[acp] methyl ester + Malonyl-[acyl-carrier protein] <=> 3-Ketopimeloyl-[acp] methyl ester + CO2 + Acyl-carrier protein (R10119, EC 2.3.1.179, 2.3.1.41). Catalysed by 3-oxoacyl-[acyl-carrier-protein] synthase I: NUG20_01420; 3-oxoacyl-[acyl-carrier-protein] synthase II: fabF.
- Pimeloyl-[acyl-carrier protein] methyl ester <=> Pimeloyl-[acyl-carrier protein]. Pimeloyl-[acyl-carrier protein] methyl ester + H2O <=> Pimeloyl-[acyl-carrier protein] + Methanol (R09725, EC 3.1.1.85). Catalysed by pimeloyl-[acyl-carrier protein] methyl ester esterase: bioH (NUG20_19730).
- GTP <=> 2,5-Diamino-6-(5-phospho-D-ribosylamino)pyrimidin-4(3H)-one. GTP + 4 H2O <=> Formate + 2,5-Diamino-6-(5-phospho-D-ribosylamino)pyrimidin-4(3H)-one + 2 Orthophosphate (R00425, EC 3.5.4.25). Catalysed by GTP cyclohydrolase II: ribA (NUG20_18960); 3,4-dihydroxy 2-butanone 4-phosphate synthase / GTP cyclohydrolase II: ribB (NUG20_04465).
- 2,5-Diamino-6-(5-phospho-D-ribosylamino)pyrimidin-4(3H)-one <=> 5-Amino-6-(5'-phosphoribosylamino)uracil. 2,5-Diamino-6-(5-phospho-D-ribosylamino)pyrimidin-4(3H)-one + H2O <=> 5-Amino-6-(5'-phosphoribosylamino)uracil + Ammonia (R03459, EC 3.5.4.26). Catalysed by diaminohydroxyphosphoribosylaminopyrimidine deaminase / 5-amino-6-(5-phosphoribosylamino)uracil reductase: ribD (NUG20_04455).
- 5-Amino-6-(5'-phosphoribosylamino)uracil <=> 5-Amino-6-(5'-phospho-D-ribitylamino)uracil. 5-Amino-6-(5'-phospho-D-ribitylamino)uracil + NADP+ <=> 5-Amino-6-(5'-phosphoribosylamino)uracil + NADPH + H+ (R03458, EC 1.1.1.193). Catalysed by diaminohydroxyphosphoribosylaminopyrimidine deaminase / 5-amino-6-(5-phosphoribosylamino)uracil reductase: ribD.
- D-Ribulose 5-phosphate <=> L-3,4-Dihydroxybutan-2-one 4-phosphate. D-Ribulose 5-phosphate <=> L-3,4-Dihydroxybutan-2-one 4-phosphate + Formate (R07281, EC 4.1.99.12). Catalysed by 3,4-dihydroxy 2-butanone 4-phosphate synthase / GTP cyclohydrolase II: ribB.
- 5-Amino-6-(1-D-ribitylamino)uracil + L-3,4-Dihydroxybutan-2-one 4-phosphate <=> 6,7-Dimethyl-8-(D-ribityl)lumazine. 5-Amino-6-(1-D-ribitylamino)uracil + L-3,4-Dihydroxybutan-2-one 4-phosphate <=> 6,7-Dimethyl-8-(D-ribityl)lumazine + 2 H2O + Orthophosphate (R04457, EC 2.5.1.78). Catalysed by 6,7-dimethyl-8-ribityllumazine synthase: ribH (NUG20_04470).
- Aminoimidazole ribotide <=> 4-Amino-2-methyl-5-(phosphooxymethyl)pyrimidine. Aminoimidazole ribotide + S-Adenosyl-L-methionine <=> 4-Amino-2-methyl-5-(phosphooxymethyl)pyrimidine + 5'-Deoxyadenosine + L-Methionine + Formate + CO (R03472, EC 4.1.99.17). Catalysed by phosphomethylpyrimidine synthase: thiC (NUG20_17220).
- Thiamin monophosphate <=> Thiamin diphosphate. ATP + Thiamin monophosphate <=> ADP + Thiamin diphosphate (R00617, EC 2.7.4.16). Catalysed by thiamine-monophosphate kinase: thiL (NUG20_04480).
- 2-Polyprenyl-6-hydroxyphenol <=> 2-Polyprenyl-6-methoxyphenol. 2-Polyprenyl-6-hydroxyphenol + S-Adenosyl-L-methionine <=> 2-Polyprenyl-6-methoxyphenol + S-Adenosyl-L-homocysteine (R08769, EC 2.1.1.222). Catalysed by 2-polyprenyl-6-hydroxyphenyl methylase / 3-demethylubiquinone-9 3-methyltransferase: ubiG (NUG20_08675).
- 2-Polyprenyl-6-methoxyphenol <=> 2-Methoxy-6-all-trans-polyprenyl-1,4-benzoquinol. 2-Polyprenyl-6-methoxyphenol + Oxygen <=> 2-Methoxy-6-all-trans-polyprenyl-1,4-benzoquinol + H2O (R12658, EC 1.14.13.-). Catalysed by 2-octaprenyl-6-methoxyphenol hydroxylase: ubiH (NUG20_05000).
- 3-Demethylubiquinol <=> Ubiquinol. S-Adenosyl-L-methionine + 3-Demethylubiquinol <=> S-Adenosyl-L-homocysteine + Ubiquinol (R12657, EC 2.1.1.64). Catalysed by 2-polyprenyl-6-hydroxyphenyl methylase / 3-demethylubiquinone-9 3-methyltransferase: ubiG.
- D-Xylulose <=> D-Xylulose 5-phosphate. ATP + D-Xylulose <=> ADP + D-Xylulose 5-phosphate (R01639, EC 2.7.1.17). Catalysed by xylulokinase: xylB (NUG20_09750).
- L-Homocysteine <=> L-Methionine. 5-Methyltetrahydropteroyltri-L-glutamate + L-Homocysteine <=> Tetrahydropteroyltri-L-glutamate + L-Methionine (R04405, EC 2.1.1.14). Catalysed by 5-methyltetrahydropteroyltriglutamate--homocysteine methyltransferase: metE (NUG20_01700).
- 3-Oxoadipyl-CoA <=> Succinyl-CoA. Succinyl-CoA + Acetyl-CoA <=> CoA + 3-Oxoadipyl-CoA (R00829, EC 2.3.1.16). Catalysed by acetyl-CoA acyltransferase: NUG20_11710.
- 3-Hydroxy-L-kynurenine <=> 3-Hydroxyanthranilate. 3-Hydroxy-L-kynurenine + H2O <=> 3-Hydroxyanthranilate + L-Alanine (R02668, EC 3.7.1.3). Catalysed by kynureninase: kynU (NUG20_12125).
- Nicotinate D-ribonucleotide <=> Deamino-NAD+. ATP + Nicotinate D-ribonucleotide <=> Diphosphate + Deamino-NAD+ (R03005, EC 2.7.7.18). Catalysed by nicotinate-nucleotide adenylyltransferase: nadD (NUG20_07830).
- 4-Methyl-2-oxopentanoate + Thiamin diphosphate <=> 3-Methyl-1-hydroxybutyl-ThPP + CO2 (R07601, EC 1.2.4.4). Catalysed by 2-oxoisovalerate dehydrogenase E1 component subunit alpha: pdhA (NUG20_02325).
- 3-Methyl-1-hydroxybutyl-ThPP + Enzyme N6-(lipoyl)lysine <=> [Dihydrolipoyllysine-residue (2-methylpropanoyl)transferase] S-(3-methylbutanoyl)dihydrolipoyllysine + Thiamin diphosphate (R07602, EC 1.2.4.4). Catalysed by 2-oxoisovalerate dehydrogenase E1 component subunit alpha: pdhA.
- D-Mannose 6-phosphate <=> D-Mannose 1-phosphate (R01818, EC 5.4.2.8). Catalysed by phosphomannomutase / phosphoglucomutase: NUG20_19605.
- 1-Deoxy-D-xylulose 5-phosphate <=> 2-C-Methyl-D-erythritol 4-phosphate. 2-C-Methyl-D-erythritol 4-phosphate + NADP+ <=> 1-Deoxy-D-xylulose 5-phosphate + NADPH + H+ (R05688, EC 1.1.1.267). Catalysed by 1-deoxy-D-xylulose-5-phosphate reductoisomerase: dxr (NUG20_13940).
- 2-C-Methyl-D-erythritol 2,4-cyclodiphosphate <=> 1-Hydroxy-2-methyl-2-butenyl 4-diphosphate. 2-C-Methyl-D-erythritol 2,4-cyclodiphosphate + 2 Reduced ferredoxin <=> 1-Hydroxy-2-methyl-2-butenyl 4-diphosphate + H2O + 2 Oxidized ferredoxin (R08689, EC 1.17.7.1). Catalysed by (E)-4-hydroxy-3-methylbut-2-enyl-diphosphate synthase: ispG (NUG20_09850).
- 2-C-Methyl-D-erythritol 2,4-cyclodiphosphate <=> 1-Hydroxy-2-methyl-2-butenyl 4-diphosphate. 1-Hydroxy-2-methyl-2-butenyl 4-diphosphate + H2O + Oxidized flavodoxin <=> 2-C-Methyl-D-erythritol 2,4-cyclodiphosphate + Reduced flavodoxin (R10859, EC 1.17.7.3). Catalysed by (E)-4-hydroxy-3-methylbut-2-enyl-diphosphate synthase: ispG.
- Pyruvate <=> L-Alanine. L-Alanine + 2-Oxoglutarate <=> Pyruvate + L-Glutamate (R00258, EC 2.6.1.2). Catalysed by alanine-synthesizing transaminase: NUG20_17450.
- Indoleglycerol phosphate <=> Indole. Indoleglycerol phosphate <=> Indole + D-Glyceraldehyde 3-phosphate (R02340, EC 4.2.1.20). Catalysed by tryptophan synthase alpha chain: trpA.
- Pantetheine 4'-phosphate <=> Dephospho-CoA. ATP + Pantetheine 4'-phosphate <=> Diphosphate + Dephospho-CoA (R03035, EC 2.7.7.3). Catalysed by pantetheine-phosphate adenylyltransferase: coaD (NUG20_08540).
- 2-Dehydro-3-deoxy-D-arabino-heptonate 7-phosphate <=> 3-Dehydroquinate. 2-Dehydro-3-deoxy-D-arabino-heptonate 7-phosphate <=> 3-Dehydroquinate + Orthophosphate (R03083, EC 4.2.3.4). Catalysed by 3-dehydroquinate synthase: aroB (NUG20_15185).
- 3-Dehydroquinate <=> 3-Dehydroshikimate. 3-Dehydroquinate <=> 3-Dehydroshikimate + H2O (R03084, EC 4.2.1.10). Catalysed by 3-dehydroquinate dehydratase II: aroQ (NUG20_02825).
- Shikimate 3-phosphate <=> 5-O-(1-Carboxyvinyl)-3-phosphoshikimate. Phosphoenolpyruvate + Shikimate 3-phosphate <=> Orthophosphate + 5-O-(1-Carboxyvinyl)-3-phosphoshikimate (R03460, EC 2.5.1.19). Catalysed by 3-phosphoshikimate 1-carboxyvinyltransferase: aroA (NUG20_11880).
- Acetate <=> Acetyl-CoA. ATP + Acetate + CoA <=> AMP + Diphosphate + Acetyl-CoA (R00235, EC 6.2.1.1). Catalysed by acetyl-CoA synthetase: acs (NUG20_00915).
- 5,10-Methylenetetrahydrofolate <=> 5-Methyltetrahydrofolate. 5-Methyltetrahydrofolate + NAD+ <=> 5,10-Methylenetetrahydrofolate + NADH + H+ (R07168, EC 1.5.1.54). Catalysed by methylenetetrahydrofolate reductase (NADH): metF (NUG20_04680).
- D-Galactonate <=> 2-Dehydro-3-deoxy-D-galactonate. D-Galactonate <=> 2-Dehydro-3-deoxy-D-galactonate + H2O (R03033, EC 4.2.1.6). Catalysed by galactonate dehydratase: dgoD (NUG20_09700).
- IMP <=> Inosine. IMP + H2O <=> Inosine + Orthophosphate (R01126, EC 3.1.3.5). Catalysed by 5'/3'-nucleotidase: surE (NUG20_09470).
- AMP <=> Adenosine. AMP + H2O <=> Adenosine + Orthophosphate (R00183, EC 3.1.3.5). Catalysed by 5'/3'-nucleotidase: surE.
- L-Glutamine <=> Carbamoyl phosphate. 2 ATP + L-Glutamine + HCO3- + H2O <=> 2 ADP + Orthophosphate + L-Glutamate + Carbamoyl phosphate (R00575, EC 6.3.5.5). Catalysed by carbamoyl-phosphate synthase large subunit: carB (NUG20_10160); carbamoyl-phosphate synthase small subunit: carA (NUG20_10150).
- Orotate + 5-Phospho-alpha-D-ribose 1-diphosphate <=> Orotidine 5'-phosphate. Orotidine 5'-phosphate + Diphosphate <=> Orotate + 5-Phospho-alpha-D-ribose 1-diphosphate (R01870, EC 2.4.2.10). Catalysed by orotate phosphoribosyltransferase: pyrE (NUG20_19595).
- Orotidine 5'-phosphate <=> UMP. Orotidine 5'-phosphate <=> UMP + CO2 (R00965, EC 4.1.1.23). Catalysed by orotidine-5'-phosphate decarboxylase: pyrF (NUG20_00740).
- 7,8-Dihydroneopterin 3'-triphosphate <=> 6-Pyruvoyltetrahydropterin. 7,8-Dihydroneopterin 3'-triphosphate <=> 6-Pyruvoyltetrahydropterin + Triphosphate (R04286, EC 4.2.3.12). Catalysed by 6-pyruvoyltetrahydropterin/6-carboxytetrahydropterin synthase: queD.
- (2R)-3-Sulfolactate <=> 3-Sulfopyruvate. (2R)-3-Sulfolactate + NAD+ <=> 3-Sulfopyruvate + NADH + H+ (R07136, EC 1.1.1.37). Catalysed by malate dehydrogenase: NUG20_05605.
- N-Acetylornithine <=> L-Ornithine. N-Acetylornithine + H2O <=> Acetate + L-Ornithine (R00669, EC 3.5.1.16). Catalysed by acetylornithine deacetylase: NUG20_08795.
- L-Arginine <=> L-Ornithine + Urea. L-Arginine + H2O <=> L-Ornithine + Urea (R00551, EC 3.5.3.1). Catalysed by arginase: rocF (NUG20_01765).
- L-Aspartate 4-semialdehyde <=> L-2,4-Diaminobutanoate. L-Glutamate + L-Aspartate 4-semialdehyde <=> 2-Oxoglutarate + L-2,4-Diaminobutanoate (R06977, EC 2.6.1.76). Catalysed by diaminobutyrate-2-oxoglutarate transaminase: ectB (NUG20_11300).
- D-Glucuronate <=> D-Fructuronate (R01482, EC 5.3.1.12). Catalysed by glucuronate isomerase: uxaC (NUG20_00670).
- Homogentisate <=> 4-Maleylacetoacetate. Homogentisate + Oxygen <=> 4-Maleylacetoacetate (R02519, EC 1.13.11.5). Catalysed by homogentisate 1,2-dioxygenase: hmgA (NUG20_02365).
- 4-Maleylacetoacetate <=> 4-Fumarylacetoacetate (R03181, EC 5.2.1.2). Catalysed by maleylacetoacetate isomerase: maiA (NUG20_03915).
- 3-Oxopropanoate <=> Acetyl-CoA. 3-Oxopropanoate + CoA + NAD+ <=> Acetyl-CoA + CO2 + NADH + H+ (R00705, EC 1.2.1.18, 1.2.1.27). Catalysed by malonate-semialdehyde dehydrogenase (acetylating) / methylmalonate-semialdehyde dehydrogenase: NUG20_13555.
- 3-Oxopropanoate <=> Acetyl-CoA. 3-Oxopropanoate + CoA + NADP+ <=> Acetyl-CoA + CO2 + NADPH + H+ (R00706, EC 1.2.1.18). Catalysed by malonate-semialdehyde dehydrogenase (acetylating) / methylmalonate-semialdehyde dehydrogenase: NUG20_13555.
- (GlcNAc)2 (Man)8 (Asn)1 <=> (GlcNAc)2 (Man)5 (Asn)1. G10694 + 3 H2O <=> G00012 + 3 D-Mannose (R12479, EC 3.2.1.113). Catalysed by mannosyl-oligosaccharide alpha-1,2-mannosidase: NUG20_10025.
- D-Galacturonate <=> D-Tagaturonate (R01983, EC 5.3.1.12). Catalysed by glucuronate isomerase: uxaC.
- GTP <=> (8S)-3',8-Cyclo-7,8-dihydroguanosine 5'-triphosphate. GTP + S-Adenosyl-L-methionine + Reduced acceptor <=> (8S)-3',8-Cyclo-7,8-dihydroguanosine 5'-triphosphate + 5'-Deoxyadenosine + L-Methionine + Acceptor (R09394, EC 4.1.99.22). Catalysed by GTP 3',8-cyclase: moaA (NUG20_05975), moaA (NUG20_18850).
- (8S)-3',8-Cyclo-7,8-dihydroguanosine 5'-triphosphate <=> Precursor Z. (8S)-3',8-Cyclo-7,8-dihydroguanosine 5'-triphosphate + H2O <=> Precursor Z + Diphosphate (R11372, EC 4.6.1.17). Catalysed by cyclic pyranopterin monophosphate synthase: moaC (NUG20_05985).
- Molybdopterin <=> Adenylated molybdopterin. ATP + Molybdopterin <=> Diphosphate + Adenylated molybdopterin (R09726, EC 2.7.7.75). Catalysed by molybdopterin adenylyltransferase: moaB (NUG20_05275).
- 8-Amino-7-(carboxyamino)nonanoate <=> Dethiobiotin. 8-Amino-7-(carboxyamino)nonanoate + ATP <=> Dethiobiotin + ADP + Orthophosphate (R12934, EC 6.3.3.3). Catalysed by dethiobiotin synthetase: bioD.
- dTDP-glucose <=> dTDP-4-oxo-6-deoxy-D-glucose. dTDP-glucose <=> dTDP-4-oxo-6-deoxy-D-glucose + H2O (R06513, EC 4.2.1.46). Catalysed by dTDP-glucose 4,6-dehydratase: rfbB (NUG20_04025).
- GDP-mannose <=> GDP-4-dehydro-6-deoxy-D-mannose. GDP-mannose <=> GDP-4-dehydro-6-deoxy-D-mannose + H2O (R00888, EC 4.2.1.47). Catalysed by GDPmannose 4,6-dehydratase: gmd (NUG20_03975).
- GDP <=> GTP. ATP + GDP <=> ADP + GTP (R00330, EC 2.7.4.6). Catalysed by nucleoside-diphosphate kinase: ndk.
- Glycerone <=> Glycerone phosphate. ATP + Glycerone <=> ADP + Glycerone phosphate (R01011, EC 2.7.1.29). Catalysed by glycerone kinase: NUG20_02255.
- 3-Deoxy-D-manno-octulosonate <=> CMP-3-deoxy-D-manno-octulosonate. CTP + 3-Deoxy-D-manno-octulosonate <=> Diphosphate + CMP-3-deoxy-D-manno-octulosonate (R03351, EC 2.7.7.38). Catalysed by 3-deoxy-manno-octulosonate cytidylyltransferase (CMP-KDO synthetase): kdsB (NUG20_09125).
- 6-Phospho-D-gluconate <=> 2-Dehydro-3-deoxy-6-phospho-D-gluconate. 6-Phospho-D-gluconate <=> 2-Dehydro-3-deoxy-6-phospho-D-gluconate + H2O (R02036, EC 4.2.1.12). Catalysed by phosphogluconate dehydratase: edd (NUG20_09015).
- (R)-2-Methylmalate <=> 2-Methylmaleate. (R)-2-Methylmalate <=> 2-Methylmaleate + H2O (R03896, EC 4.2.1.35). Catalysed by 3-isopropylmalate/(R)-2-methylmalate dehydratase small subunit: leuD.
- 2-Methylmaleate <=> D-erythro-3-Methylmalate. 2-Methylmaleate + H2O <=> D-erythro-3-Methylmalate (R03898, EC 4.2.1.35). Catalysed by 3-isopropylmalate/(R)-2-methylmalate dehydratase small subunit: leuD.
- D-erythro-3-Methylmalate <=> 2-Oxobutanoate. 2-Oxobutanoate + CO2 + NADH + H+ <=> D-erythro-3-Methylmalate + NAD+ (R00994, EC 1.1.1.85). Catalysed by 3-isopropylmalate dehydrogenase: leuB.
- 2-Oxo-2,3-dihydrofuran-5-acetate <=> 3-Oxoadipate. 2-Oxo-2,3-dihydrofuran-5-acetate + H2O <=> 3-Oxoadipate (R02991, EC 3.1.1.24). Catalysed by 3-oxoadipate enol-lactonase: pcaD (NUG20_20215).
- sn-Glycerol 3-phosphate <=> 1-Acyl-sn-glycerol 3-phosphate. sn-Glycerol 3-phosphate + Acyl-CoA <=> 1-Acyl-sn-glycerol 3-phosphate + CoA (R00851, EC 2.3.1.15). Catalysed by glycerol-3-phosphate O-acyltransferase: plsB (NUG20_00710).
- dTDP-4-dehydro-beta-L-rhamnose <=> dTDP-L-rhamnose. dTDP-L-rhamnose + NADP+ <=> dTDP-4-dehydro-beta-L-rhamnose + NADPH + H+ (R02777, EC 1.1.1.133). Catalysed by dTDP-4-dehydrorhamnose reductase: rfbD (NUG20_04040).
- (S)-1-Pyrroline-5-carboxylate <=> L-Proline. L-Proline + NAD+ <=> (S)-1-Pyrroline-5-carboxylate + NADH + H+ (R01248, EC 1.5.1.2). Catalysed by pyrroline-5-carboxylate reductase: proC.
- GMP <=> Guanosine. GMP + H2O <=> Guanosine + Orthophosphate (R01227, EC 3.1.3.5). Catalysed by 5'/3'-nucleotidase: surE.
- 3-(Methylthio)propanoyl-CoA <=> 3-(Methylthio)acryloyl-CoA. 3-(Methylthio)propanoyl-CoA + Acceptor <=> 3-(Methylthio)acryloyl-CoA + Reduced acceptor (R11130, EC 1.3.99.41). Catalysed by 3-(methylsulfanyl)propanoyl-CoA dehydrogenase: NUG20_12965.
- 3-Phosphonooxypyruvate <=> O-Phospho-L-serine. O-Phospho-L-serine + 2-Oxoglutarate <=> 3-Phosphonooxypyruvate + L-Glutamate (R04173, EC 2.6.1.52). Catalysed by phosphoserine aminotransferase: serC.
- Isocitrate <=> Citrate. Citrate <=> Isocitrate (R01324, EC 4.2.1.3). Catalysed by aconitate hydratase 2 / 2-methylisocitrate dehydratase: acnB.
- Phosphatidylserine <=> Phosphatidylethanolamine. Phosphatidylserine <=> Phosphatidylethanolamine + CO2 (R02055, EC 4.1.1.65). Catalysed by phosphatidylserine decarboxylase: asd (NUG20_08105).
- L-Arogenate <=> L-Phenylalanine. L-Arogenate <=> L-Phenylalanine + H2O + CO2 (R00691, EC 4.2.1.51). Catalysed by chorismate mutase / prephenate dehydratase: pheA.
- gamma-L-Glutamyl-L-cysteine <=> Glutathione. ATP + gamma-L-Glutamyl-L-cysteine + Glycine <=> ADP + Orthophosphate + Glutathione (R00497, EC 6.3.2.3). Catalysed by glutathione synthase: gshB (NUG20_15685).
- Nitrate <=> Nitrite. Nitrate + Hydroquinone <=> Nitrite + Quinone + H2O (R09497, EC 1.7.5.1). Catalysed by nitrate reductase / nitrite oxidoreductase, beta subunit: narH; nitrate reductase gamma subunit: narI.
- Starch <=> D-Glucose 1-phosphate. Starch + Orthophosphate <=> Amylose + D-Glucose 1-phosphate (R02111, EC 2.4.1.1). Catalysed by 4-alpha-glucanotransferase: malQ (NUG20_18155).
- D-Glucose 1-phosphate <=> D-Glucose 6-phosphate (R08639, EC 5.4.2.2). Catalysed by phosphomannomutase / phosphoglucomutase: NUG20_19605.
- UDP-N-acetyl-alpha-D-glucosamine <=> UDP-N-acetyl-D-mannosamine (R00420, EC 5.1.3.14). Catalysed by UDP-N-acetylglucosamine 2-epimerase (non-hydrolysing): wecB (NUG20_04360).
- Ubiquinone + NADH + H+ => Ubiquinol + NAD+. Ubiquinone + NADH + H+ + 4 H+ <=> Ubiquinol + NAD+ + 4 H+ (R11945, EC 7.1.1.2). Catalysed by NADH-quinone oxidoreductase subunit E: nuoE (NUG20_08225); NADH-quinone oxidoreductase subunit F: nuoF (NUG20_08230); NADH-quinone oxidoreductase subunit H: nuoH (NUG20_08240); NADH-quinone oxidoreductase subunit I: nuoI (NUG20_08245); NADH-quinone oxidoreductase subunit K: nuoK (NUG20_08255); NADH-quinone oxidoreductase subunit L: nuoL (NUG20_08260); NADH-quinone oxidoreductase subunit N: nuoN (NUG20_08270).
- 2-Oxoadipate <=> Glutaryl-CoA. 2-Oxoadipate + CoA + NAD+ <=> Glutaryl-CoA + CO2 + NADH + H+ (R01933, EC 1.2.1.-). Catalysed by dihydrolipoyl dehydrogenase: lpdA; 2-oxoglutarate dehydrogenase E2 component (dihydrolipoamide succinyltransferase): sucB.
- Malonyl-[acyl-carrier protein] + Hexadecanoyl-[acp] <=> 3-Oxostearoyl-[acp]. Hexadecanoyl-[acp] + Malonyl-[acyl-carrier protein] <=> 3-Oxostearoyl-[acp] + Acyl-carrier protein + CO2 (R07762, EC 2.3.1.179, 2.3.1.41). Catalysed by 3-oxoacyl-[acyl-carrier-protein] synthase I: NUG20_01420; 3-oxoacyl-[acyl-carrier-protein] synthase II: fabF.
- Retinol <=> Retinal. Retinol + NAD+ <=> Retinal + NADH + H+ (R02124, EC 1.1.1.1). Catalysed by S-(hydroxymethyl)glutathione dehydrogenase / alcohol dehydrogenase: NUG20_17555, NUG20_17945.
- Pantetheine 4'-phosphate <=> Dephospho-CoA. Dephospho-CoA + H2O <=> Pantetheine 4'-phosphate + AMP (R03036, EC 3.6.1.9). Catalysed by nucleoside triphosphate diphosphatase: mazG (NUG20_15430).
- Poly-beta-hydroxybutyrate <=> (R)-3-((R)-3-Hydroxybutanoyloxy)butanoate. Poly-beta-hydroxybutyrate + H2O <=> Poly[(R)-3-hydroxybutanoate]x + (R)-3-((R)-3-Hydroxybutanoyloxy)butanoate (R05118, EC 3.1.1.75). Catalysed by poly(3-hydroxybutyrate) depolymerase: phaZ (NUG20_14015).
- Propanoyl-CoA <=> 2-Methylacetoacetyl-CoA. Propanoyl-CoA + Acetyl-CoA <=> CoA + 2-Methylacetoacetyl-CoA (R00927, EC 2.3.1.16). Catalysed by acetyl-CoA acyltransferase: NUG20_11710.
- L-Glutamate <=> L-Glutamine. L-Glutamine + H2O <=> L-Glutamate + Ammonia (R00256, EC 6.3.5.5). Catalysed by carbamoyl-phosphate synthase large subunit: carB; carbamoyl-phosphate synthase small subunit: carA.
- 2-Oxoglutarate <=> L-Glutamate. 2 L-Glutamate + NADP+ <=> L-Glutamine + 2-Oxoglutarate + NADPH + H+ (R00114, EC 1.4.1.13). Catalysed by glutamate synthase (NADPH) large chain: gltB.
- L-Glutamate <=> (S)-1-Pyrroline-5-carboxylate. (S)-1-Pyrroline-5-carboxylate + NAD+ + 2 H2O <=> L-Glutamate + NADH + H+ (R00707, EC 1.2.1.88). Catalysed by RHH-type transcriptional regulator, proline utilization regulon repressor / proline dehydrogenase / delta 1-pyrroline-5-carboxylate dehydrogenase: putA.
- Glyoxylate <=> Glycolate. Glycolate + NADP+ <=> Glyoxylate + NADPH + H+ (R00465, EC 1.1.1.79). Catalysed by glyoxylate/hydroxypyruvate/2-ketogluconate reductase: NUG20_08125.
- L-erythro-4-Hydroxyglutamate <=> L-1-Pyrroline-3-hydroxy-5-carboxylate. L-1-Pyrroline-3-hydroxy-5-carboxylate + NAD+ + 2 H2O <=> L-erythro-4-Hydroxyglutamate + NADH + H+ (R04444, EC 1.2.1.88). Catalysed by RHH-type transcriptional regulator, proline utilization regulon repressor / proline dehydrogenase / delta 1-pyrroline-5-carboxylate dehydrogenase: putA.
- L-erythro-4-Hydroxyglutamate <=> L-1-Pyrroline-3-hydroxy-5-carboxylate. L-1-Pyrroline-3-hydroxy-5-carboxylate + NADP+ + 2 H2O <=> L-erythro-4-Hydroxyglutamate + NADPH + H+ (R04445, EC 1.2.1.88). Catalysed by RHH-type transcriptional regulator, proline utilization regulon repressor / proline dehydrogenase / delta 1-pyrroline-5-carboxylate dehydrogenase: putA.
- L-erythro-4-Hydroxyglutamate <=> L-4-Hydroxyglutamate semialdehyde. L-erythro-4-Hydroxyglutamate + NADH + H+ <=> L-4-Hydroxyglutamate semialdehyde + NAD+ + H2O (R05051, EC 1.2.1.88). Catalysed by RHH-type transcriptional regulator, proline utilization regulon repressor / proline dehydrogenase / delta 1-pyrroline-5-carboxylate dehydrogenase: putA.
- Pyridoxine <=> Pyridoxine phosphate. ATP + Pyridoxine <=> ADP + Pyridoxine phosphate (R01909, EC 2.7.1.35). Catalysed by pyridoxine kinase: pdxY (NUG20_12375).
- Glycine <=> L-2-Amino-3-oxobutanoic acid. Acetyl-CoA + Glycine <=> CoA + L-2-Amino-3-oxobutanoic acid (R00371, EC 2.3.1.29). Catalysed by glycine C-acetyltransferase: kbl (NUG20_05685).
- Pyruvate <=> (S)-Lactate. (S)-Lactate + 2 Ferricytochrome c <=> Pyruvate + 2 Ferrocytochrome c + 2 H+ (R00196, EC 1.1.2.3). Catalysed by L-lactate dehydrogenase (cytochrome): lldD (NUG20_00205).
- Acetate <=> Acetyl adenylate. ATP + Acetate <=> Diphosphate + Acetyl adenylate (R00316, EC 6.2.1.1). Catalysed by acetyl-CoA synthetase: acs.
- Acetyl adenylate <=> Acetyl-CoA. Acetyl adenylate + CoA <=> AMP + Acetyl-CoA (R00236, EC 6.2.1.1). Catalysed by acetyl-CoA synthetase: acs.
- Pyruvate <=> Acetyl-CoA. Pyruvate + CoA + NAD+ <=> Acetyl-CoA + CO2 + NADH + H+ (R00209, EC 1.2.1.104). Catalysed by pyruvate dehydrogenase E1 component: aceE (NUG20_02970); dihydrolipoyl dehydrogenase: lpdA; pyruvate dehydrogenase E2 component (dihydrolipoyllysine-residue acetyltransferase): aceF (NUG20_03625).
- Phosphoenolpyruvate <=> Pyruvate. Nucleoside triphosphate + Pyruvate <=> NDP + Phosphoenolpyruvate (R02320, EC 2.7.1.40). Catalysed by pyruvate kinase: pyk.
- 2-Oxoglutarate <=> Succinyl-CoA. 2-Oxoglutarate + CoA + NAD+ <=> Succinyl-CoA + CO2 + NADH + H+ (R08549, EC 1.2.1.105). Catalysed by dihydrolipoyl dehydrogenase: lpdA; 2-oxoglutarate dehydrogenase E2 component (dihydrolipoamide succinyltransferase): sucB.
- 5'-S-Methyl-5'-thioinosine <=> S-Methyl-5-thio-D-ribose 1-phosphate. 5'-S-Methyl-5'-thioinosine + Orthophosphate <=> Hypoxanthine + S-Methyl-5-thio-D-ribose 1-phosphate (R09668, EC 2.4.2.44). Catalysed by 5'-methylthioinosine phosphorylase: NUG20_07360.
- (S)-Methylmalonate semialdehyde <=> Propanoyl-CoA. (S)-Methylmalonate semialdehyde + CoA + NAD+ <=> Propanoyl-CoA + CO2 + NADH + H+ (R00935, EC 1.2.1.27). Catalysed by malonate-semialdehyde dehydrogenase (acetylating) / methylmalonate-semialdehyde dehydrogenase: NUG20_13555.
- L-Phenylalanine <=> 2-Phenylacetamide. L-Phenylalanine + Oxygen <=> 2-Phenylacetamide + CO2 (R00698, EC 1.11.1.21). Catalysed by catalase-peroxidase: katG (NUG20_07190).
- 4-Coumaryl alcohol <=> p-Hydroxyphenyl lignin (R04007, EC 1.11.1.21). Catalysed by catalase-peroxidase: katG.
- Coniferyl alcohol <=> Guaiacyl lignin (R02596, EC 1.11.1.21). Catalysed by catalase-peroxidase: katG.
- Sinapyl alcohol <=> Syringyl lignin (R03919, EC 1.11.1.21). Catalysed by catalase-peroxidase: katG.
- Itaconate <=> Itaconyl-CoA. ATP + Itaconate + CoA <=> ADP + Orthophosphate + Itaconyl-CoA (R02404, EC 6.2.1.5). Catalysed by succinyl-CoA synthetase alpha subunit: sucD; succinyl-CoA synthetase beta subunit: sucC.
- GTP <=> GMP. GTP + H2O <=> GMP + Diphosphate (R00426, EC 3.6.1.9). Catalysed by nucleoside triphosphate diphosphatase: mazG.
- Guanosine 3'-diphosphate 5'-triphosphate <=> Guanosine 3',5'-bis(diphosphate). Guanosine 3'-diphosphate 5'-triphosphate + H2O <=> Guanosine 3',5'-bis(diphosphate) + Orthophosphate (R03409, EC 3.6.1.11, 3.6.1.40). Catalysed by exopolyphosphatase / guanosine-5'-triphosphate,3'-diphosphate pyrophosphatase: ppx (NUG20_05790).
- GDP <=> GTP. GTP + Pyruvate <=> GDP + Phosphoenolpyruvate (R00430, EC 2.7.1.40). Catalysed by pyruvate kinase: pyk.
